M_mar (marichards/methanococcus): genome-scale metabolic model of an organism or community that the file does not name
File M_mar.mat in the GitHub repository marichards/methanococcus.
M_maripaludis_probanno.xml

The model has 714 reactions, 727 metabolites and 375 genes. Metabolites by compartment: cytosol 687, extracellular space 40.
The model file names no subsystems; reactions are grouped by the subsystem or pathway that their identifiers have in BiGG, VMH, KEGG or MetaCyc, so a group may be only a fragment of its pathway.

Subsystems (reactions, genes):
- Reactions with no subsystem: 207, 83
- Transport: 47, 33
- Exchange and demand reactions: 44, 0
- Porphyrin and chlorophyll metabolism: 41, 30
- Purine metabolism: 31, 24
- Pyrimidine metabolism: 28, 24
- Phenylalanine, tyrosine and tryptophan biosynthesis: 19, 17
- Glycine, serine and threonine metabolism: 18, 14
- Lipopolysaccharide biosynthesis: 18, 4
- Cysteine and methionine metabolism: 16, 13
- Glycolysis / Gluconeogenesis: 15, 15
- Ubiquinone and other terpenoid-quinone biosynthesis: 15, 8
- Methane metabolism: 11, 29
- Pantothenate and CoA biosynthesis: 11, 9
- Arginine and proline metabolism: 11, 7
- Histidine metabolism: 10, 12
- Terpenoid backbone biosynthesis: 10, 5
- Riboflavin metabolism: 9, 4
- Valine, leucine and isoleucine biosynthesis: 9, 6
- Nicotinate and nicotinamide metabolism: 9, 6
- Lysine biosynthesis: 9, 5
- Alanine, aspartate and glutamate metabolism: 8, 11
- Amino sugar and nucleotide sugar metabolism: 8, 5
- Folate biosynthesis: 7, 3
- Thiamine metabolism: 6, 4
- Pentose phosphate pathway: 5, 6
- Glutathione metabolism: 5, 5
- Citrate cycle (TCA cycle): 4, 6
- Peptidoglycan biosynthesis: 4, 4
- Propanoate metabolism: 4, 1
- Biotin metabolism: 4, 4
- Streptomycin biosynthesis: 4, 2
- Valine, leucine and isoleucine degradation: 3, 1
- Vitamin B6 metabolism: 3, 3
- One carbon pool by folate: 3, 1
- D-Glutamine and D-glutamate metabolism: 3, 0
- Lysine degradation: 2, 1
- superpathway of chorismate metabolism: 2, 1
- D-Alanine metabolism: 2, 1
- Glycerolipid metabolism: 2, 1
- Glyoxylate and dicarboxylate metabolism: 2, 3
- Pyruvate metabolism: 2, 2
- long-chain fatty acid activation: 2, 1
- Pentose and glucuronate interconversions: 2, 2
- Fructose and mannose metabolism: 2, 3
- Fatty acid biosynthesis: 2, 2
- Nitrogen metabolism: 2, 1
- Lipid A-core biosynthesis (E. coli K-12): 2, 0
- Taurine and hypotaurine metabolism: 2, 0
- beta-Alanine metabolism: 2, 1
- Benzoate degradation: 1, 2
- Selenocompound metabolism: 1, 1
- Butanoate metabolism: 1, 1
- Carbon fixation in photosynthetic organisms: 1, 2
- superpathway of purine nucleotides de novo biosynthesis II: 1, 1
- superpathway of histidine, purine, and pyrimidine biosynthesis: 1, 2
- Synthesis and degradation of ketone bodies: 1, 1
- Galactose metabolism: 1, 1
- Phenylalanine metabolism: 1, 3
- Polyketide sugar unit biosynthesis: 1, 1
- aerobic respiration I (cytochrome c): 1, 2
- enterobacterial common antigen biosynthesis: 1, 1
- rubber biosynthesis: 1, 1
- Carbon fixation pathways in prokaryotes: 1, 2
- (aminomethyl)phosphonate degradation: 1, 1
- aminopropanol phosphate biosynthesis II: 1, 0
- Tropane, piperidine and pyridine alkaloid biosynthesis: 1, 0
- Sulfur metabolism: 1, 1
- heptadecane biosynthesis: 1, 0
- L-lysine biosynthesis I: 1, 1
- L-isoleucine degradation I: 1, 0
- L-leucine degradation I: 1, 0
- Glycerophospholipid metabolism: 1, 0
- superpathway of (Kdo)2-lipid A biosynthesis: 1, 1
- ophiobolin F biosynthesis: 1, 1
- Fatty Acid Degradation: 1, 1
- Exchange: 1, 0

Biomass reaction GramNegativeBiomass auto biomass: 0.246697 L-Arginine + 0.00309647 CoA + 0.127801 L-Methionine + 35.5403 H2O + 0.427934 L-Alanine + 0.211073 L-Threonine + 0.00309647 NADP + 0.00309647 Mg + 0.00309647 Menaquinone_8 + 0.00309647 NAD + 0.00309647 Riboflavin + 40.1102 ATP + 0.200831 L-Aspartate + 0.50987 Glycine + 0.285438 L-Lysine + 0.179456 L-Serine + 0.00309647 Siroheme + 0.00309647 Fe2 + 0.0841036 CTP + 0.135407 GTP + 0.00309647 Putrescine + 0.00309647 Spermidine + 0.219088 L-Glutamate + 0.219088 L-Glutamine + 0.0214393 dATP + 0.0761465 L-Cysteine + 0.0214393 TTP + 0.375389 L-Leucine + 0.00309647 K + 0.00309647 S-Adenosyl-L-methionine + Protein_biosynthesis + 0.0908319 UTP + 0.120677 L-Tyrosine + DNA_replication + 0.00309647 Co2 + 0.200831 L-Asparagine + 0.00309647 FAD + 0.00309647 Ubiquinone-8 + 0.0250106 Bactoprenyl_diphosphate + 0.0472019 L-Tryptophan + 0.0106076 dCTP + 0.00309647 Pyridoxal_phosphate + 0.184355 L-Proline + 0.00309647 TPP + RNA_transcription + 0.241799 L-Isoleucine + 0.154519 L-Phenylalanine + 0.0106076 dGTP + 0.0792636 L-Histidine + 0.00309647 Cl- + 0.352233 L-Valine + 0.00309647 Sulfate + 0.00309647 2-Demethylmenaquinone_8 + 0.00309647 fe3 + 0.00309647 Mn2 + 0.0250106 Peptidoglycan_polymer_n_subunits + 0.010648 Isoheptadecanoylcardiolipin_B._subtilis + 0.010648 Stearoylcardiolipin_B._subtilis + 0.00309647 Cu2 + 0.010648 Diisoheptadecanoylphosphatidylethanolamine + 0.010648 Diisoheptadecanoylphosphatidylglycerol + 0.00309647 GSH + 0.010648 Dianteisoheptadecanoylphosphatidylethanolamine + 0.00309647 Ca2 + 0.010648 Dianteisoheptadecanoylphosphatidylglycerol + 0.00309647 5-Methyltetrahydrofolate + 0.00309647 Tetrahydrofolate + 0.0250106 core_oligosaccharide_lipid_A + 0.010648 Phosphatidylglycerol_dioctadecanoyl + 0.00309647 Calomide + 0.010648 Anteisoheptadecanoylcardiolipin_B._subtilis + 0.00309647 ACP + 0.010648 phosphatidylethanolamine_dioctadecanoyl + 0.00309647 10-Formyltetrahydrofolate + 0.00309647 Heme + 0.00309647 Zn2 => 40 H + 39.9969 Phosphate + 40 ADP + 0.484612 PPi + 0.00309647 Dimethylbenzimidazole + 0.00309647 apo-ACP + Biomass + 0.0250106 Peptidoglycan_polymer_n-1_subunits + 0.00309647 Cobinamide